Chlorocyclohexane and chlorobenzene degradation in Marinobacter adhaerens (strain HP15)
Subsystem of Path2Models BMID000000142845, a genome-scale metabolic model of Marinobacter adhaerens (strain HP15). It holds 8 reactions and 10 genes.
The model assigns no subsystems; reactions are grouped by the KEGG pathway of their KEGG reaction, so a group may be only a fragment of its pathway. Arrows are two-way because the pipeline did not curate directions.

- H2O + (3R,6R)-1,3,4,6-tetrachlorocyclohexa-1,4-diene <-> H(+) + 2,4,5-trichlorocyclohexa-2,5-dien-1-ol + Cl(-) in the intracellular. 1,3,4,6-tetrachloro-1,4-cyclohexadiene chlorohydrolase (EC 3.8.1.5), encoded by HP15_2669 or HP15_590.
- H2O + 2,4,5-trichlorocyclohexa-2,5-dien-1-ol <-> H(+) + Cl(-) + 2,5-dichloro-2,5-cyclohexadiene-1,4-diol in the intracellular. R05370 (EC 3.8.1.5), encoded by HP15_2669 or HP15_590.
- H(+) + glycolate + Cl(-) <-> chloroacetate + H2O in the intracellular. Chloroacetic acid halidohydrolase (EC 3.8.1.10, 3.8.1.2, 3.8.1.3, 3.8.1.9), encoded by HP15_3561.
- H2O + beta-hexachlorocyclohexane <-> H(+) + Cl(-) + beta-2,3,4,5,6-Pentachlorocyclohexanol in the intracellular. beta-hexachlorocyclohexane halidohydrolase (EC 3.8.1.5), encoded by HP15_2669 or HP15_590.
- H2O + beta-2,3,4,5,6-Pentachlorocyclohexanol <-> H(+) + Cl(-) + beta-2,3,5,6-Tetrachloro-1,4-cyclohexanediol in the intracellular. beta-2,3,4,5,6-Pentachlorocyclohexanol halidohydrolase (EC 3.8.1.5), encoded by HP15_2669 or HP15_590.
- H(+) + 5-Chloro-2-hydroxymuconic semialdehyde <-> 4-chlorocatechol + dioxygen in the intracellular. R05406 (EC 1.13.11.2), encoded by HP15_4031.
- H2O + phenol + NAD(+) <-> H(+) + NADH(2-) + benzene + dioxygen in the intracellular. phenol hydroxylase (EC 1.14.13.-), encoded by HP15_4024 or HP15_4025 or HP15_4026 or HP15_4027 or HP15_4028 or HP15_4029.
- H(+) + NADH(2-) + phenol + dioxygen <-> catechol + H2O + NAD(+) in the intracellular. phenol hydroxylase (EC 1.14.13.-, 1.14.13.29, 1.14.13.7), encoded by HP15_4024 or HP15_4025 or HP15_4026 or HP15_4027 or HP15_4028 or HP15_4029.

Genes: HP15_2669, HP15_590, HP15_3561, HP15_4031, HP15_4024, HP15_4025, HP15_4026, HP15_4027, HP15_4028, HP15_4029